A KEGG organism pathway
Organism: Brucella suis bv. 2 PT09172 (Prokaryotes > Bacteria > Alphaproteobacteria > Brucella)
Genes are placed on KEGG's reference pathway by orthology. The organism may not use every step.

## Reactions
- L-Asparagine => L-Aspartate. L-Asparagine + H2O <=> L-Aspartate + Ammonia (R00485, EC 3.5.1.1). Catalysed by L-asparaginase: ansA (BSPT2_I1760), ansA (BSPT2_I1762).
- Glycine <=> L-Serine. 5,10-Methylenetetrahydrofolate + Glycine + H2O <=> Tetrahydrofolate + L-Serine (R00945, EC 2.1.2.1). Catalysed by glycine hydroxymethyltransferase: glyA (BSPT2_I0942).

This pathway is Cyanoamino acid metabolism - Brucella suis bv. 2 PT09172.
KEGG pathway bsuv00460
Class: Metabolism > Metabolism of other amino acids
